phenylethanol biosynthesis in an organism or community that the file does not name
Subsystem of Mergem of CHO translated to metanetx (mergem v1.1.0) (natJimenez/eukaryo_methods), a genome-scale metabolic model of an organism or community that the file does not name. It holds 5 reactions and 21 genes.

1. L-phenylalanine decarboxylase (MNXR102650)
   L-phenylalanine + H+ -> 2-phenylethylamine + CO2  (cytosol)
   Genes: gp_EGW__ZERO____FOUR____NINE____NINE____FIVE______FOUR____SIX______ONE__ or gp_EGW__ZERO____SEVEN____SEVEN____THREE____ZERO______FOUR____SIX______ONE__ or gp_EGW__ZERO____NINE____FOUR____FOUR____THREE______FOUR____SIX______ONE__

2. phenylethylamine oxidase (MNXR102461)
   2-phenylethylamine + dioxygen + H2O -> phenylacetaldehyde + ammonium + hydrogen peroxide  (cytosol)
   Genes: gp_EGW__ZERO____TWO____FIVE____NINE____EIGHT______FOUR____SIX______ONE__ or gp_EGV__NINE____ONE____SEVEN____NINE____THREE______FOUR____SIX______ONE__ or gp_EGW__ZERO____EIGHT____ZERO____SIX____SEVEN______FOUR____SIX______ONE__ or gp_EGW__ONE____ZERO____THREE____SEVEN____THREE______FOUR____SIX______ONE__ or gp_EGV__NINE____ONE____SEVEN____NINE____TWO______FOUR____SIX______ONE__ or gp_EGW__ZERO____EIGHT____ZERO____SIX____FIVE______FOUR____SIX______ONE__ or gp_EGV__NINE____SEVEN____ZERO____NINE____TWO______FOUR____SIX______ONE__ or gp_EGV__NINE____SEVEN____ZERO____NINE____ONE______FOUR____SIX______ONE__ or gp_EGW__ONE____FOUR____SEVEN____TWO____FIVE______FOUR____SIX______ONE__

3. 2-phenylethanol dehydrogenase (MNXR95722)
   2-phenylethanol + NAD+ <-> H+ + phenylacetaldehyde + NADH  (cytosol)
   Genes: gp_EGW__ONE____FOUR____FOUR____ONE____THREE______FOUR____SIX______ONE__ or gp_EGW__ZERO____FOUR____ONE____NINE____SEVEN______FOUR____SIX______ONE__ or gp_EGW__ZERO____THREE____TWO____EIGHT____EIGHT______FOUR____SIX______ONE__ or gp_EGV__NINE____FIVE____SIX____FOUR____ONE______FOUR____SIX______ONE__ or gp_EGV__NINE____ONE____NINE____FOUR____NINE______FOUR____SIX______ONE__ or gp_EGW__ONE____TWO____FOUR____THREE____NINE______FOUR____SIX______ONE__ or gp_EGW__ONE____FIVE____ONE____ONE____SEVEN______FOUR____SIX______ONE__ or gp_EGW__ZERO____THREE____TWO____EIGHT____NINE______FOUR____SIX______ONE__ or gp_EGW__ONE____FIVE____ONE____ONE____ONE______FOUR____SIX______ONE__

4. RXN-13536 (MNXR95723)
   phenylacetaldehyde + NADPH + H+ -> 2-phenylethanol + NADP+  (cytosol)

5. RXN-8990 (MNXR122572)
   H+ + L-phenylalanine + dioxygen + H2O -> phenylacetaldehyde + ammonium + hydrogen peroxide + CO2  (cytosol)